Cardiolipin Biosynthesis CL(10:0/a-13:0/i-19:0/22:0) (SMP0179555, PW181247)

Organism: Homo sapiens
Category: Metabolite Pathway / Metabolic

Summary:
Cardiolipin (CL) is an important component of the inner mitochondrial membrane where it constitutes about 20% of the total lipid composition. It is essential for the optimal function of numerous enzymes that are involved in mitochondrial energy metabolism (Wikipedia). Cardiolipin biosynthesis occurs mainly in the mitochondria, but there also exists an alternative synthesis route for CDP-diacylglycerol that takes place in the endoplasmic reticulum. This second route may supplement this pathway. All membrane-localized enzymes are coloured dark green in the image. First, dihydroxyacetone phosphate (or glycerone phosphate) from glycolysis is used by the cytosolic enzyme glycerol-3-phosphate dehydrogenase [NAD(+)] to synthesize sn-glycerol 3-phosphate. Second, the mitochondrial outer membrane enzyme glycerol-3-phosphate acyltransferase esterifies an acyl-group to the sn-1 position of sn-glycerol 3-phosphate to form 1-acyl-sn-glycerol 3-phosphate (lysophosphatidic acid or LPA). Third, the enzyme 1-acyl-sn-glycerol-3-phosphate acyltransferase converts LPA into phosphatidic acid (PA or 1,2-diacyl-sn-glycerol 3-phosphate) by esterifying an acyl-group to the sn-2 position of the glycerol backbone. PA is then transferred to the inner mitochondrial membrane to continue cardiolipin synthesis. Fourth, magnesium-dependent phosphatidate cytidylyltransferase catalyzes the conversion of PA into CDP-diacylglycerol. Fifth, CDP-diacylglycerol--glycerol-3-phosphate 3-phosphatidyltransferase synthesizes phosphatidylglycerophosphate (PGP). Sixth, phosphatidylglycerophosphatase and protein-tyrosine phosphatase dephosphorylates PGP to form phosphatidylglycerol (PG). Last, cardiolipin synthase catalyzes the synthesis of cardiolipin by transferring a phosphatidyl group from a second CDP-diacylglycerol to PG. It requires a divalent metal cation cofactor.

References:
PMID 16678169, PMID 21173190, PMID 22409430, PMID 18238778, PMID 16460752, PMID 24549054, PMID 7772607, PMID 14702039, PMID 17974005